Cardiolipin Biosynthesis CL(14:0/14:1(9Z)/22:0/22:1(11Z)) (PW008666)

Organism: Saccharomyces cerevisiae S288C
Source: YMDB

Proteins:
Probable 1-acyl-sn-glycerol-3-phosphate acyltransferase (SLC1, YDL052C, P33333); Glycerol-3-phosphate O-acyltransferase 1 (GPT1, YBL011W, P32784); Glycerol-3-phosphate O-acyltransferase 2 (GPT2, YKR067W, P36148); Lysophospholipid acyltransferase (ALE1, YOR175C, Q08548); CDP-diacylglycerol--glycerol-3-phosphate 3-phosphatidyltransferase (PGS1, YCL004W, P25578); Phosphatidate cytidylyltransferase (CDS1, YBR029C, P38221); Cardiolipin synthase (CRD1, YDL142C, Q07560); Lipase 5 (TGL5, YOR081C, Q12043); Lipase 4 (TGL4, YKR089C, P36165); Phosphatidylglycerophosphatase GEP4, mitochondrial (GEP4, YHR100C, P38812); Taz1p (N1NWI7); Cld1p (N1P9W4); Mitochondrial distribution and morphology protein 35 (MDM35, YKL053C-A, O60200); Mitochondrial distribution and morphology protein 10 (MDM10, YAL010C, P18409); Maintenance of mitochondrial morphology protein 1 (MMM1, YLL006W, P41800); Mitochondrial distribution and morphology protein 34 (MDM34, YGL219C, P53083); Phosphatidate cytidylyltransferase, mitochondrial (TAM41, YGR046W, P53230); Protein UPS1, mitochondrial (UPS1, YLR193C, Q05776); Lysophosphatidic acid:oleoyl-CoA acyltransferase 1 (LOA1, YPR139C, Q06508); Mitochondrial distribution and morphology protein 12 (MDM12, YOL009C, Q92328)

Metabolites:
Coenzyme A; Glycerol 3-phosphate; Pyrophosphate; LPA(16:0/0:0); Cytidine triphosphate; Palmityl-CoA; Dihydroxyacetone phosphate; Cytidine monophosphate; NADPH; NADP; hexadec-2-enoyl-CoA; palmitoyl-CoA; hydron; water; phosphate; PA(16:0/16:1(9Z)); CL(14:0/14:1(9Z)/22:0/22:1(11Z)); 1-MLCL(0:0/16:0/16:0/16:0); 2-MLCL(16:0/16:0/16:0/0:0); CDP-DG(14:0/14:1(9Z)); CDP-DG(16:0/16:0); PA(14:0/14:1(9Z)); PGP(16:0/16:0); PG(16:0/16:0); Glycerone phosphate

Reactions of these enzymes among the pathway's metabolites:
1. CDP-DG(16:0/16:0) + Glycerol 3-phosphate => PGP(16:0/16:0) + hydron + Cytidine monophosphate; enzyme: CDP-diacylglycerol--glycerol-3-phosphate 3-phosphatidyltransferase (PGS1)
2. PGP(16:0/16:0) + water => phosphate + PG(16:0/16:0); enzyme: Phosphatidylglycerophosphatase GEP4, mitochondrial (GEP4)
3. PG(16:0/16:0) + CDP-DG(16:0/16:0) => Cytidine monophosphate + Hydrogen Ion + CL(14:0/14:1(9Z)/22:0/22:1(11Z)); enzyme: Cardiolipin synthase (CRD1)
4. CL(14:0/14:1(9Z)/22:0/22:1(11Z)) => 1-MLCL(0:0/16:0/16:0/16:0); enzyme: Cld1p (N1P9W4)
5. PA(14:0/14:1(9Z)) + Hydrogen Ion + Cytidine triphosphate => Pyrophosphate + CDP-DG(14:0/14:1(9Z)); enzyme: Phosphatidate cytidylyltransferase (CDS1), Phosphatidate cytidylyltransferase, mitochondrial (TAM41)
6. CDP-DG(14:0/14:1(9Z)) + Glycerol 3-phosphate => PGP(16:0/16:0) + Hydrogen Ion + Cytidine monophosphate; enzyme: CDP-diacylglycerol--glycerol-3-phosphate 3-phosphatidyltransferase (PGS1)
7. 2-MLCL(16:0/16:0/16:0/0:0) => CL(14:0/14:1(9Z)/22:0/22:1(11Z)); enzyme: Taz1p (N1NWI7)